UTI89 (PaulineGHG/aucomana): tRNA-uridine 2-thiolation and selenation (bacteria)
Organism: an organism or community that the file does not name
7 reactions and 9 genes.

1. aldose 1-epimerase (RXN-18709)
   a [TusA sulfur-carrier protein]-S-sulfanyl-L-cysteine + a [TusD]-L-cysteine => a [TusA]-L-cysteine + a [TusD sulfur-carrier protein]-S-sulfanyl-L-cysteine  (cytosol)
   Genes: UTI89_C3847

2. cysteine desulfurase (RXN0-308)
   L-cysteine + an [L-cysteine desulfurase]-L-cysteine => an [L-cysteine desulfurase]-S-sulfanyl-L-cysteine + L-alanine  (cytosol)
   Genes: (UTI89_C1872) or (UTI89_C2852) or (UTI89_C3183)

3. RXN0-7081
   a 5-carboxymethylaminomethyl-2-thiouridine34 in tRNA + H2O + FAD + 2 H+ => glyoxylate + FADH2 + a 5-(aminomethyl)-2-thiouridine34 in tRNA  (cytosol)
   Genes: UTI89_C2609

4. thiamine biosynthesis protein ThiI (RXN0-5144)
   S-adenosyl-L-methionine + a 5-(aminomethyl)-2-thiouridine34 in tRNA => S-adenosyl-L-homocysteine + a 5-[(methylamino)methyl]-2-thiouridine34 in tRNA + H+  (cytosol)
   Genes: (UTI89_C1262) or (UTI89_C2609) or (UTI89_C3733) or (UTI89_C0446)

5. RXN-20755
   geranyl diphosphate + a 5-[(methylamino)methyl]-2-thiouridine34 in tRNA => a 5-methylaminomethyl-2-(S-geranyl)thiouridine34 in tRNA + diphosphate  (cytosol)
   Genes: UTI89_C0532

6. RXN-20756
   a 5-methylaminomethyl-2-(S-geranyl)thiouridine34 in tRNA + selenophosphate => (2E)-3,7-dimethylocta-2,6-diene-1-thiol + a 5-methylaminomethyl-2-(Se-phospho)selenouridine34 in tRNA  (cytosol)
   Genes: UTI89_C0532

7. RXN-20757
   a 5-methylaminomethyl-2-(Se-phospho)selenouridine34 in tRNA + H2O => a 5-methylaminomethyl-2-selenouridine34 in tRNA + phosphate  (cytosol)
   Genes: UTI89_C0532